One subsystem of SGB_006 (petemeng/metagenomics-best-practices), a genome-scale metabolic model of an organism or community that the file does not name: 3 reactions and 1 gene.

reaction | equation | compartment | EC | gene rule | PMID
Phosphatidylcholine phosphatidohydrolase | H2O + Lecithin <=> Choline + 1,2-diacyl-sn-glycerol 3-phosphate | cytosol | 3.1.4.4 | SGB_006__k141_14835_3 | -
Phosphatidylethanolamine phosphatidohydrolase | H2O + H+ + Phosphatidylethanolamine => 1,2-diacyl-sn-glycerol 3-phosphate + Aminoethanol | cytosol | 3.1.4.4 | SGB_006__k141_14835_3 | -
rxn07262 | H2O + H+ + Plasmenylethanolamine => Aminoethanol + 2-Acyl-1-(1-alkenyl)-sn-glycero-3-phosphate | cytosol | 3.1.4.4 | SGB_006__k141_14835_3 | -

Subsystem: choline biosynthesis III